One subsystem of ecModel_batch (SysBioChalmers/EnzymeConstrained_humanModels), a genome-scale metabolic model of Homo sapiens: 21240 reactions and 2308 genes (part 27 of 103).
The model file names no subsystems; reactions are grouped by the subsystem or pathway that their identifiers have in BiGG, VMH, KEGG or MetaCyc, so a group may be only a fragment of its pathway.

reaction | equation | compartment | EC | gene rule | PMID
(No25) | 2.17865e-05 prot_P20853 [extracellular] + pmet_HMR_1151 [endoplasmic reticulum] => 6,7-dihydro-5-oxo-LTB4 [endoplasmic reticulum] + NADP+ [endoplasmic reticulum] | several | - | CYP2A7 | -
(No26) | 1.17702e-05 prot_P11509 [extracellular] + pmet_HMR_1151 [endoplasmic reticulum] => 6,7-dihydro-5-oxo-LTB4 [endoplasmic reticulum] + NADP+ [endoplasmic reticulum] | several | - | CYP2A6 | -
(No1) | 2.17865e-05 prot_P10635 [extracellular] + pmet_HMR_1152 [peroxisome] => 6,7-dihydro-5-oxo-LTB4 [peroxisome] + NADP+ [peroxisome] | several | - | CYP2D6 | -
(No2) | 2.17865e-05 prot_P20815 [extracellular] + pmet_HMR_1152 [peroxisome] => 6,7-dihydro-5-oxo-LTB4 [peroxisome] + NADP+ [peroxisome] | several | - | CYP3A5 | -
(No3) | 2.17865e-05 prot_P33260 [extracellular] + pmet_HMR_1152 [peroxisome] => 6,7-dihydro-5-oxo-LTB4 [peroxisome] + NADP+ [peroxisome] | several | - | CYP2C18 | -
(No4) | 1.17702e-05 prot_P05181 [extracellular] + pmet_HMR_1152 [peroxisome] => 6,7-dihydro-5-oxo-LTB4 [peroxisome] + NADP+ [peroxisome] | several | - | CYP2E1 | -
(No5) | 2.17865e-05 prot_P51589 [extracellular] + pmet_HMR_1152 [peroxisome] => 6,7-dihydro-5-oxo-LTB4 [peroxisome] + NADP+ [peroxisome] | several | - | CYP2J2 | -
(No6) | 5.31632e-06 prot_P11511 [extracellular] + pmet_HMR_1152 [peroxisome] => 6,7-dihydro-5-oxo-LTB4 [peroxisome] + NADP+ [peroxisome] | several | - | CYP19A1 | -
(No7) | 2.17865e-05 prot_Q16678 [extracellular] + pmet_HMR_1152 [peroxisome] => 6,7-dihydro-5-oxo-LTB4 [peroxisome] + NADP+ [peroxisome] | several | - | CYP1B1 | -
(No8) | 1.17702e-05 prot_P11712 [extracellular] + pmet_HMR_1152 [peroxisome] => 6,7-dihydro-5-oxo-LTB4 [peroxisome] + NADP+ [peroxisome] | several | - | CYP2C9 | -
(No9) | 2.17865e-05 prot_P10632 [extracellular] + pmet_HMR_1152 [peroxisome] => 6,7-dihydro-5-oxo-LTB4 [peroxisome] + NADP+ [peroxisome] | several | - | CYP2C8 | -
(No10) | 2.17865e-05 prot_P04798 [extracellular] + pmet_HMR_1152 [peroxisome] => 6,7-dihydro-5-oxo-LTB4 [peroxisome] + NADP+ [peroxisome] | several | - | CYP1A1 | -
(No11) | 2.17865e-05 prot_P05177 [extracellular] + pmet_HMR_1152 [peroxisome] => 6,7-dihydro-5-oxo-LTB4 [peroxisome] + NADP+ [peroxisome] | several | - | CYP1A2 | -
(No12) | 2.17865e-05 prot_P13584 [extracellular] + pmet_HMR_1152 [peroxisome] => 6,7-dihydro-5-oxo-LTB4 [peroxisome] + NADP+ [peroxisome] | several | - | CYP4B1 | -
(No13) | 2.17865e-05 prot_Q7Z449 [extracellular] + pmet_HMR_1152 [peroxisome] => 6,7-dihydro-5-oxo-LTB4 [peroxisome] + NADP+ [peroxisome] | several | - | CYP2U1 | -
(No14) | 2.17865e-05 prot_P08684 [extracellular] + pmet_HMR_1152 [peroxisome] => 6,7-dihydro-5-oxo-LTB4 [peroxisome] + NADP+ [peroxisome] | several | - | CYP3A4 | -
(No15) | 2.17865e-05 prot_P24462 [extracellular] + pmet_HMR_1152 [peroxisome] => 6,7-dihydro-5-oxo-LTB4 [peroxisome] + NADP+ [peroxisome] | several | - | CYP3A7 | -
(No16) | 2.17865e-05 prot_Q96SQ9 [extracellular] + pmet_HMR_1152 [peroxisome] => 6,7-dihydro-5-oxo-LTB4 [peroxisome] + NADP+ [peroxisome] | several | - | CYP2S1 | -
(No17) | 0.000606502 prot_Q9HBI6 [extracellular] + pmet_HMR_1152 [peroxisome] => 6,7-dihydro-5-oxo-LTB4 [peroxisome] + NADP+ [peroxisome] | several | - | CYP4F11 | -
(No18) | 2.17865e-05 prot_Q86W10 [extracellular] + pmet_HMR_1152 [peroxisome] => 6,7-dihydro-5-oxo-LTB4 [peroxisome] + NADP+ [peroxisome] | several | - | CYP4Z1 | -
(No19) | 2.17865e-05 prot_Q9HCS2 [extracellular] + pmet_HMR_1152 [peroxisome] => 6,7-dihydro-5-oxo-LTB4 [peroxisome] + NADP+ [peroxisome] | several | - | CYP4F12 | -
(No20) | 2.17865e-05 prot_Q8N118 [extracellular] + pmet_HMR_1152 [peroxisome] => 6,7-dihydro-5-oxo-LTB4 [peroxisome] + NADP+ [peroxisome] | several | - | CYP4X1 | -
(No21) | 2.17865e-05 prot_P98187 [extracellular] + pmet_HMR_1152 [peroxisome] => 6,7-dihydro-5-oxo-LTB4 [peroxisome] + NADP+ [peroxisome] | several | - | CYP4F8 | -
(No22) | 1.17702e-05 prot_P20813 [extracellular] + pmet_HMR_1152 [peroxisome] => 6,7-dihydro-5-oxo-LTB4 [peroxisome] + NADP+ [peroxisome] | several | - | CYP2B6 | -
(No23) | 2.17865e-05 prot_P24903 [extracellular] + pmet_HMR_1152 [peroxisome] => 6,7-dihydro-5-oxo-LTB4 [peroxisome] + NADP+ [peroxisome] | several | - | CYP2F1 | -
(No24) | 2.17865e-05 prot_Q16696 [extracellular] + pmet_HMR_1152 [peroxisome] => 6,7-dihydro-5-oxo-LTB4 [peroxisome] + NADP+ [peroxisome] | several | - | CYP2A13 | -
(No25) | 2.17865e-05 prot_P20853 [extracellular] + pmet_HMR_1152 [peroxisome] => 6,7-dihydro-5-oxo-LTB4 [peroxisome] + NADP+ [peroxisome] | several | - | CYP2A7 | -
(No26) | 1.17702e-05 prot_P11509 [extracellular] + pmet_HMR_1152 [peroxisome] => 6,7-dihydro-5-oxo-LTB4 [peroxisome] + NADP+ [peroxisome] | several | - | CYP2A6 | -
(No1) | 2.17865e-05 prot_P10635 [extracellular] + pmet_HMR_1153 [cytosol] => 6,7-dihydro-LTB4 [cytosol] + NADP+ [cytosol] | several | - | CYP2D6 | -
(No2) | 2.17865e-05 prot_P20815 [extracellular] + pmet_HMR_1153 [cytosol] => 6,7-dihydro-LTB4 [cytosol] + NADP+ [cytosol] | several | - | CYP3A5 | -
(No3) | 2.17865e-05 prot_P33260 [extracellular] + pmet_HMR_1153 [cytosol] => 6,7-dihydro-LTB4 [cytosol] + NADP+ [cytosol] | several | - | CYP2C18 | -
(No4) | 1.17702e-05 prot_P05181 [extracellular] + pmet_HMR_1153 [cytosol] => 6,7-dihydro-LTB4 [cytosol] + NADP+ [cytosol] | several | - | CYP2E1 | -
(No5) | 2.17865e-05 prot_P51589 [extracellular] + pmet_HMR_1153 [cytosol] => 6,7-dihydro-LTB4 [cytosol] + NADP+ [cytosol] | several | - | CYP2J2 | -
(No6) | 5.31632e-06 prot_P11511 [extracellular] + pmet_HMR_1153 [cytosol] => 6,7-dihydro-LTB4 [cytosol] + NADP+ [cytosol] | several | - | CYP19A1 | -
(No7) | 2.17865e-05 prot_Q16678 [extracellular] + pmet_HMR_1153 [cytosol] => 6,7-dihydro-LTB4 [cytosol] + NADP+ [cytosol] | several | - | CYP1B1 | -
(No8) | 1.17702e-05 prot_P11712 [extracellular] + pmet_HMR_1153 [cytosol] => 6,7-dihydro-LTB4 [cytosol] + NADP+ [cytosol] | several | - | CYP2C9 | -
(No9) | 2.17865e-05 prot_P10632 [extracellular] + pmet_HMR_1153 [cytosol] => 6,7-dihydro-LTB4 [cytosol] + NADP+ [cytosol] | several | - | CYP2C8 | -
(No10) | 2.17865e-05 prot_P04798 [extracellular] + pmet_HMR_1153 [cytosol] => 6,7-dihydro-LTB4 [cytosol] + NADP+ [cytosol] | several | - | CYP1A1 | -
(No11) | 2.17865e-05 prot_P05177 [extracellular] + pmet_HMR_1153 [cytosol] => 6,7-dihydro-LTB4 [cytosol] + NADP+ [cytosol] | several | - | CYP1A2 | -
(No12) | 2.17865e-05 prot_P13584 [extracellular] + pmet_HMR_1153 [cytosol] => 6,7-dihydro-LTB4 [cytosol] + NADP+ [cytosol] | several | - | CYP4B1 | -
(No13) | 2.17865e-05 prot_Q7Z449 [extracellular] + pmet_HMR_1153 [cytosol] => 6,7-dihydro-LTB4 [cytosol] + NADP+ [cytosol] | several | - | CYP2U1 | -
(No14) | 2.17865e-05 prot_P08684 [extracellular] + pmet_HMR_1153 [cytosol] => 6,7-dihydro-LTB4 [cytosol] + NADP+ [cytosol] | several | - | CYP3A4 | -
(No15) | 2.17865e-05 prot_P24462 [extracellular] + pmet_HMR_1153 [cytosol] => 6,7-dihydro-LTB4 [cytosol] + NADP+ [cytosol] | several | - | CYP3A7 | -
(No16) | 2.17865e-05 prot_Q96SQ9 [extracellular] + pmet_HMR_1153 [cytosol] => 6,7-dihydro-LTB4 [cytosol] + NADP+ [cytosol] | several | - | CYP2S1 | -
(No17) | 0.000606502 prot_Q9HBI6 [extracellular] + pmet_HMR_1153 [cytosol] => 6,7-dihydro-LTB4 [cytosol] + NADP+ [cytosol] | several | - | CYP4F11 | -
(No18) | 2.17865e-05 prot_Q86W10 [extracellular] + pmet_HMR_1153 [cytosol] => 6,7-dihydro-LTB4 [cytosol] + NADP+ [cytosol] | several | - | CYP4Z1 | -
(No19) | 2.17865e-05 prot_Q9HCS2 [extracellular] + pmet_HMR_1153 [cytosol] => 6,7-dihydro-LTB4 [cytosol] + NADP+ [cytosol] | several | - | CYP4F12 | -
(No20) | 2.17865e-05 prot_Q8N118 [extracellular] + pmet_HMR_1153 [cytosol] => 6,7-dihydro-LTB4 [cytosol] + NADP+ [cytosol] | several | - | CYP4X1 | -
(No21) | 2.17865e-05 prot_P98187 [extracellular] + pmet_HMR_1153 [cytosol] => 6,7-dihydro-LTB4 [cytosol] + NADP+ [cytosol] | several | - | CYP4F8 | -
(No22) | 1.17702e-05 prot_P20813 [extracellular] + pmet_HMR_1153 [cytosol] => 6,7-dihydro-LTB4 [cytosol] + NADP+ [cytosol] | several | - | CYP2B6 | -
(No23) | 2.17865e-05 prot_P24903 [extracellular] + pmet_HMR_1153 [cytosol] => 6,7-dihydro-LTB4 [cytosol] + NADP+ [cytosol] | several | - | CYP2F1 | -
(No24) | 2.17865e-05 prot_Q16696 [extracellular] + pmet_HMR_1153 [cytosol] => 6,7-dihydro-LTB4 [cytosol] + NADP+ [cytosol] | several | - | CYP2A13 | -
(No25) | 2.17865e-05 prot_P20853 [extracellular] + pmet_HMR_1153 [cytosol] => 6,7-dihydro-LTB4 [cytosol] + NADP+ [cytosol] | several | - | CYP2A7 | -
(No26) | 1.17702e-05 prot_P11509 [extracellular] + pmet_HMR_1153 [cytosol] => 6,7-dihydro-LTB4 [cytosol] + NADP+ [cytosol] | several | - | CYP2A6 | -
(No1) | 2.17865e-05 prot_P10635 [extracellular] + pmet_HMR_1154 [mitochondria] => 6,7-dihydro-LTB4 [mitochondria] + NADP+ [mitochondria] | several | - | CYP2D6 | -
(No2) | 2.17865e-05 prot_P20815 [extracellular] + pmet_HMR_1154 [mitochondria] => 6,7-dihydro-LTB4 [mitochondria] + NADP+ [mitochondria] | several | - | CYP3A5 | -
(No3) | 2.17865e-05 prot_P33260 [extracellular] + pmet_HMR_1154 [mitochondria] => 6,7-dihydro-LTB4 [mitochondria] + NADP+ [mitochondria] | several | - | CYP2C18 | -
(No4) | 1.17702e-05 prot_P05181 [extracellular] + pmet_HMR_1154 [mitochondria] => 6,7-dihydro-LTB4 [mitochondria] + NADP+ [mitochondria] | several | - | CYP2E1 | -
(No5) | 2.17865e-05 prot_P51589 [extracellular] + pmet_HMR_1154 [mitochondria] => 6,7-dihydro-LTB4 [mitochondria] + NADP+ [mitochondria] | several | - | CYP2J2 | -
(No6) | 5.31632e-06 prot_P11511 [extracellular] + pmet_HMR_1154 [mitochondria] => 6,7-dihydro-LTB4 [mitochondria] + NADP+ [mitochondria] | several | - | CYP19A1 | -
(No7) | 2.17865e-05 prot_Q16678 [extracellular] + pmet_HMR_1154 [mitochondria] => 6,7-dihydro-LTB4 [mitochondria] + NADP+ [mitochondria] | several | - | CYP1B1 | -
(No8) | 1.17702e-05 prot_P11712 [extracellular] + pmet_HMR_1154 [mitochondria] => 6,7-dihydro-LTB4 [mitochondria] + NADP+ [mitochondria] | several | - | CYP2C9 | -
(No9) | 2.17865e-05 prot_P10632 [extracellular] + pmet_HMR_1154 [mitochondria] => 6,7-dihydro-LTB4 [mitochondria] + NADP+ [mitochondria] | several | - | CYP2C8 | -
(No10) | 2.17865e-05 prot_P04798 [extracellular] + pmet_HMR_1154 [mitochondria] => 6,7-dihydro-LTB4 [mitochondria] + NADP+ [mitochondria] | several | - | CYP1A1 | -
(No11) | 2.17865e-05 prot_P05177 [extracellular] + pmet_HMR_1154 [mitochondria] => 6,7-dihydro-LTB4 [mitochondria] + NADP+ [mitochondria] | several | - | CYP1A2 | -
(No12) | 2.17865e-05 prot_P13584 [extracellular] + pmet_HMR_1154 [mitochondria] => 6,7-dihydro-LTB4 [mitochondria] + NADP+ [mitochondria] | several | - | CYP4B1 | -
(No13) | 2.17865e-05 prot_Q7Z449 [extracellular] + pmet_HMR_1154 [mitochondria] => 6,7-dihydro-LTB4 [mitochondria] + NADP+ [mitochondria] | several | - | CYP2U1 | -
(No14) | 2.17865e-05 prot_P08684 [extracellular] + pmet_HMR_1154 [mitochondria] => 6,7-dihydro-LTB4 [mitochondria] + NADP+ [mitochondria] | several | - | CYP3A4 | -
(No15) | 2.17865e-05 prot_P24462 [extracellular] + pmet_HMR_1154 [mitochondria] => 6,7-dihydro-LTB4 [mitochondria] + NADP+ [mitochondria] | several | - | CYP3A7 | -
(No16) | 2.17865e-05 prot_Q96SQ9 [extracellular] + pmet_HMR_1154 [mitochondria] => 6,7-dihydro-LTB4 [mitochondria] + NADP+ [mitochondria] | several | - | CYP2S1 | -
(No17) | 0.000606502 prot_Q9HBI6 [extracellular] + pmet_HMR_1154 [mitochondria] => 6,7-dihydro-LTB4 [mitochondria] + NADP+ [mitochondria] | several | - | CYP4F11 | -
(No18) | 2.17865e-05 prot_Q86W10 [extracellular] + pmet_HMR_1154 [mitochondria] => 6,7-dihydro-LTB4 [mitochondria] + NADP+ [mitochondria] | several | - | CYP4Z1 | -
(No19) | 2.17865e-05 prot_Q9HCS2 [extracellular] + pmet_HMR_1154 [mitochondria] => 6,7-dihydro-LTB4 [mitochondria] + NADP+ [mitochondria] | several | - | CYP4F12 | -
(No20) | 2.17865e-05 prot_Q8N118 [extracellular] + pmet_HMR_1154 [mitochondria] => 6,7-dihydro-LTB4 [mitochondria] + NADP+ [mitochondria] | several | - | CYP4X1 | -
(No21) | 2.17865e-05 prot_P98187 [extracellular] + pmet_HMR_1154 [mitochondria] => 6,7-dihydro-LTB4 [mitochondria] + NADP+ [mitochondria] | several | - | CYP4F8 | -
(No22) | 1.17702e-05 prot_P20813 [extracellular] + pmet_HMR_1154 [mitochondria] => 6,7-dihydro-LTB4 [mitochondria] + NADP+ [mitochondria] | several | - | CYP2B6 | -
(No23) | 2.17865e-05 prot_P24903 [extracellular] + pmet_HMR_1154 [mitochondria] => 6,7-dihydro-LTB4 [mitochondria] + NADP+ [mitochondria] | several | - | CYP2F1 | -
(No24) | 2.17865e-05 prot_Q16696 [extracellular] + pmet_HMR_1154 [mitochondria] => 6,7-dihydro-LTB4 [mitochondria] + NADP+ [mitochondria] | several | - | CYP2A13 | -
(No25) | 2.17865e-05 prot_P20853 [extracellular] + pmet_HMR_1154 [mitochondria] => 6,7-dihydro-LTB4 [mitochondria] + NADP+ [mitochondria] | several | - | CYP2A7 | -
(No26) | 1.17702e-05 prot_P11509 [extracellular] + pmet_HMR_1154 [mitochondria] => 6,7-dihydro-LTB4 [mitochondria] + NADP+ [mitochondria] | several | - | CYP2A6 | -
(No1) | 2.17865e-05 prot_P10635 [extracellular] + pmet_HMR_1155 [endoplasmic reticulum] => 6,7-dihydro-LTB4 [endoplasmic reticulum] + NADP+ [endoplasmic reticulum] | several | - | CYP2D6 | -
(No2) | 2.17865e-05 prot_P20815 [extracellular] + pmet_HMR_1155 [endoplasmic reticulum] => 6,7-dihydro-LTB4 [endoplasmic reticulum] + NADP+ [endoplasmic reticulum] | several | - | CYP3A5 | -
(No3) | 2.17865e-05 prot_P33260 [extracellular] + pmet_HMR_1155 [endoplasmic reticulum] => 6,7-dihydro-LTB4 [endoplasmic reticulum] + NADP+ [endoplasmic reticulum] | several | - | CYP2C18 | -
(No4) | 1.17702e-05 prot_P05181 [extracellular] + pmet_HMR_1155 [endoplasmic reticulum] => 6,7-dihydro-LTB4 [endoplasmic reticulum] + NADP+ [endoplasmic reticulum] | several | - | CYP2E1 | -
(No5) | 2.17865e-05 prot_P51589 [extracellular] + pmet_HMR_1155 [endoplasmic reticulum] => 6,7-dihydro-LTB4 [endoplasmic reticulum] + NADP+ [endoplasmic reticulum] | several | - | CYP2J2 | -
(No6) | 5.31632e-06 prot_P11511 [extracellular] + pmet_HMR_1155 [endoplasmic reticulum] => 6,7-dihydro-LTB4 [endoplasmic reticulum] + NADP+ [endoplasmic reticulum] | several | - | CYP19A1 | -
(No7) | 2.17865e-05 prot_Q16678 [extracellular] + pmet_HMR_1155 [endoplasmic reticulum] => 6,7-dihydro-LTB4 [endoplasmic reticulum] + NADP+ [endoplasmic reticulum] | several | - | CYP1B1 | -
(No8) | 1.17702e-05 prot_P11712 [extracellular] + pmet_HMR_1155 [endoplasmic reticulum] => 6,7-dihydro-LTB4 [endoplasmic reticulum] + NADP+ [endoplasmic reticulum] | several | - | CYP2C9 | -
(No9) | 2.17865e-05 prot_P10632 [extracellular] + pmet_HMR_1155 [endoplasmic reticulum] => 6,7-dihydro-LTB4 [endoplasmic reticulum] + NADP+ [endoplasmic reticulum] | several | - | CYP2C8 | -
(No10) | 2.17865e-05 prot_P04798 [extracellular] + pmet_HMR_1155 [endoplasmic reticulum] => 6,7-dihydro-LTB4 [endoplasmic reticulum] + NADP+ [endoplasmic reticulum] | several | - | CYP1A1 | -
(No11) | 2.17865e-05 prot_P05177 [extracellular] + pmet_HMR_1155 [endoplasmic reticulum] => 6,7-dihydro-LTB4 [endoplasmic reticulum] + NADP+ [endoplasmic reticulum] | several | - | CYP1A2 | -
(No12) | 2.17865e-05 prot_P13584 [extracellular] + pmet_HMR_1155 [endoplasmic reticulum] => 6,7-dihydro-LTB4 [endoplasmic reticulum] + NADP+ [endoplasmic reticulum] | several | - | CYP4B1 | -
(No13) | 2.17865e-05 prot_Q7Z449 [extracellular] + pmet_HMR_1155 [endoplasmic reticulum] => 6,7-dihydro-LTB4 [endoplasmic reticulum] + NADP+ [endoplasmic reticulum] | several | - | CYP2U1 | -
(No14) | 2.17865e-05 prot_P08684 [extracellular] + pmet_HMR_1155 [endoplasmic reticulum] => 6,7-dihydro-LTB4 [endoplasmic reticulum] + NADP+ [endoplasmic reticulum] | several | - | CYP3A4 | -
(No15) | 2.17865e-05 prot_P24462 [extracellular] + pmet_HMR_1155 [endoplasmic reticulum] => 6,7-dihydro-LTB4 [endoplasmic reticulum] + NADP+ [endoplasmic reticulum] | several | - | CYP3A7 | -
(No16) | 2.17865e-05 prot_Q96SQ9 [extracellular] + pmet_HMR_1155 [endoplasmic reticulum] => 6,7-dihydro-LTB4 [endoplasmic reticulum] + NADP+ [endoplasmic reticulum] | several | - | CYP2S1 | -
(No17) | 0.000606502 prot_Q9HBI6 [extracellular] + pmet_HMR_1155 [endoplasmic reticulum] => 6,7-dihydro-LTB4 [endoplasmic reticulum] + NADP+ [endoplasmic reticulum] | several | - | CYP4F11 | -
(No18) | 2.17865e-05 prot_Q86W10 [extracellular] + pmet_HMR_1155 [endoplasmic reticulum] => 6,7-dihydro-LTB4 [endoplasmic reticulum] + NADP+ [endoplasmic reticulum] | several | - | CYP4Z1 | -
(No19) | 2.17865e-05 prot_Q9HCS2 [extracellular] + pmet_HMR_1155 [endoplasmic reticulum] => 6,7-dihydro-LTB4 [endoplasmic reticulum] + NADP+ [endoplasmic reticulum] | several | - | CYP4F12 | -
(No20) | 2.17865e-05 prot_Q8N118 [extracellular] + pmet_HMR_1155 [endoplasmic reticulum] => 6,7-dihydro-LTB4 [endoplasmic reticulum] + NADP+ [endoplasmic reticulum] | several | - | CYP4X1 | -
(No21) | 2.17865e-05 prot_P98187 [extracellular] + pmet_HMR_1155 [endoplasmic reticulum] => 6,7-dihydro-LTB4 [endoplasmic reticulum] + NADP+ [endoplasmic reticulum] | several | - | CYP4F8 | -
(No22) | 1.17702e-05 prot_P20813 [extracellular] + pmet_HMR_1155 [endoplasmic reticulum] => 6,7-dihydro-LTB4 [endoplasmic reticulum] + NADP+ [endoplasmic reticulum] | several | - | CYP2B6 | -
(No23) | 2.17865e-05 prot_P24903 [extracellular] + pmet_HMR_1155 [endoplasmic reticulum] => 6,7-dihydro-LTB4 [endoplasmic reticulum] + NADP+ [endoplasmic reticulum] | several | - | CYP2F1 | -
(No24) | 2.17865e-05 prot_Q16696 [extracellular] + pmet_HMR_1155 [endoplasmic reticulum] => 6,7-dihydro-LTB4 [endoplasmic reticulum] + NADP+ [endoplasmic reticulum] | several | - | CYP2A13 | -
(No25) | 2.17865e-05 prot_P20853 [extracellular] + pmet_HMR_1155 [endoplasmic reticulum] => 6,7-dihydro-LTB4 [endoplasmic reticulum] + NADP+ [endoplasmic reticulum] | several | - | CYP2A7 | -
(No26) | 1.17702e-05 prot_P11509 [extracellular] + pmet_HMR_1155 [endoplasmic reticulum] => 6,7-dihydro-LTB4 [endoplasmic reticulum] + NADP+ [endoplasmic reticulum] | several | - | CYP2A6 | -
(No1) | 2.17865e-05 prot_P10635 [extracellular] + pmet_HMR_1156 [peroxisome] => 6,7-dihydro-LTB4 [peroxisome] + NADP+ [peroxisome] | several | - | CYP2D6 | -
(No2) | 2.17865e-05 prot_P20815 [extracellular] + pmet_HMR_1156 [peroxisome] => 6,7-dihydro-LTB4 [peroxisome] + NADP+ [peroxisome] | several | - | CYP3A5 | -
(No3) | 2.17865e-05 prot_P33260 [extracellular] + pmet_HMR_1156 [peroxisome] => 6,7-dihydro-LTB4 [peroxisome] + NADP+ [peroxisome] | several | - | CYP2C18 | -
(No4) | 1.17702e-05 prot_P05181 [extracellular] + pmet_HMR_1156 [peroxisome] => 6,7-dihydro-LTB4 [peroxisome] + NADP+ [peroxisome] | several | - | CYP2E1 | -
(No5) | 2.17865e-05 prot_P51589 [extracellular] + pmet_HMR_1156 [peroxisome] => 6,7-dihydro-LTB4 [peroxisome] + NADP+ [peroxisome] | several | - | CYP2J2 | -
(No6) | 5.31632e-06 prot_P11511 [extracellular] + pmet_HMR_1156 [peroxisome] => 6,7-dihydro-LTB4 [peroxisome] + NADP+ [peroxisome] | several | - | CYP19A1 | -
(No7) | 2.17865e-05 prot_Q16678 [extracellular] + pmet_HMR_1156 [peroxisome] => 6,7-dihydro-LTB4 [peroxisome] + NADP+ [peroxisome] | several | - | CYP1B1 | -
(No8) | 1.17702e-05 prot_P11712 [extracellular] + pmet_HMR_1156 [peroxisome] => 6,7-dihydro-LTB4 [peroxisome] + NADP+ [peroxisome] | several | - | CYP2C9 | -
(No9) | 2.17865e-05 prot_P10632 [extracellular] + pmet_HMR_1156 [peroxisome] => 6,7-dihydro-LTB4 [peroxisome] + NADP+ [peroxisome] | several | - | CYP2C8 | -
(No10) | 2.17865e-05 prot_P04798 [extracellular] + pmet_HMR_1156 [peroxisome] => 6,7-dihydro-LTB4 [peroxisome] + NADP+ [peroxisome] | several | - | CYP1A1 | -
(No11) | 2.17865e-05 prot_P05177 [extracellular] + pmet_HMR_1156 [peroxisome] => 6,7-dihydro-LTB4 [peroxisome] + NADP+ [peroxisome] | several | - | CYP1A2 | -
(No12) | 2.17865e-05 prot_P13584 [extracellular] + pmet_HMR_1156 [peroxisome] => 6,7-dihydro-LTB4 [peroxisome] + NADP+ [peroxisome] | several | - | CYP4B1 | -
(No13) | 2.17865e-05 prot_Q7Z449 [extracellular] + pmet_HMR_1156 [peroxisome] => 6,7-dihydro-LTB4 [peroxisome] + NADP+ [peroxisome] | several | - | CYP2U1 | -
(No14) | 2.17865e-05 prot_P08684 [extracellular] + pmet_HMR_1156 [peroxisome] => 6,7-dihydro-LTB4 [peroxisome] + NADP+ [peroxisome] | several | - | CYP3A4 | -
(No15) | 2.17865e-05 prot_P24462 [extracellular] + pmet_HMR_1156 [peroxisome] => 6,7-dihydro-LTB4 [peroxisome] + NADP+ [peroxisome] | several | - | CYP3A7 | -
(No16) | 2.17865e-05 prot_Q96SQ9 [extracellular] + pmet_HMR_1156 [peroxisome] => 6,7-dihydro-LTB4 [peroxisome] + NADP+ [peroxisome] | several | - | CYP2S1 | -
(No17) | 0.000606502 prot_Q9HBI6 [extracellular] + pmet_HMR_1156 [peroxisome] => 6,7-dihydro-LTB4 [peroxisome] + NADP+ [peroxisome] | several | - | CYP4F11 | -
(No18) | 2.17865e-05 prot_Q86W10 [extracellular] + pmet_HMR_1156 [peroxisome] => 6,7-dihydro-LTB4 [peroxisome] + NADP+ [peroxisome] | several | - | CYP4Z1 | -
(No19) | 2.17865e-05 prot_Q9HCS2 [extracellular] + pmet_HMR_1156 [peroxisome] => 6,7-dihydro-LTB4 [peroxisome] + NADP+ [peroxisome] | several | - | CYP4F12 | -
(No20) | 2.17865e-05 prot_Q8N118 [extracellular] + pmet_HMR_1156 [peroxisome] => 6,7-dihydro-LTB4 [peroxisome] + NADP+ [peroxisome] | several | - | CYP4X1 | -
(No21) | 2.17865e-05 prot_P98187 [extracellular] + pmet_HMR_1156 [peroxisome] => 6,7-dihydro-LTB4 [peroxisome] + NADP+ [peroxisome] | several | - | CYP4F8 | -
(No22) | 1.17702e-05 prot_P20813 [extracellular] + pmet_HMR_1156 [peroxisome] => 6,7-dihydro-LTB4 [peroxisome] + NADP+ [peroxisome] | several | - | CYP2B6 | -
(No23) | 2.17865e-05 prot_P24903 [extracellular] + pmet_HMR_1156 [peroxisome] => 6,7-dihydro-LTB4 [peroxisome] + NADP+ [peroxisome] | several | - | CYP2F1 | -
(No24) | 2.17865e-05 prot_Q16696 [extracellular] + pmet_HMR_1156 [peroxisome] => 6,7-dihydro-LTB4 [peroxisome] + NADP+ [peroxisome] | several | - | CYP2A13 | -
(No25) | 2.17865e-05 prot_P20853 [extracellular] + pmet_HMR_1156 [peroxisome] => 6,7-dihydro-LTB4 [peroxisome] + NADP+ [peroxisome] | several | - | CYP2A7 | -
(No26) | 1.17702e-05 prot_P11509 [extracellular] + pmet_HMR_1156 [peroxisome] => 6,7-dihydro-LTB4 [peroxisome] + NADP+ [peroxisome] | several | - | CYP2A6 | -
(No1) | 0.000231481 prot_O60488 [extracellular] + pmet_HMR_1157 [cytosol] => 6,7-dihydro-5-oxo-LTB4 [cytosol] + ATP [cytosol] + CoA [cytosol] | several | - | ACSL4 | -
(No2) | 0.000231481 prot_Q96GR2 [extracellular] + pmet_HMR_1157 [cytosol] => 6,7-dihydro-5-oxo-LTB4 [cytosol] + ATP [cytosol] + CoA [cytosol] | several | - | ACSBG1 | -
(No3) | 0.000231481 prot_O95573 [extracellular] + pmet_HMR_1157 [cytosol] => 6,7-dihydro-5-oxo-LTB4 [cytosol] + ATP [cytosol] + CoA [cytosol] | several | - | ACSL3 | -
(No4) | 0.000231481 prot_Q5FVE4 [extracellular] + pmet_HMR_1157 [cytosol] => 6,7-dihydro-5-oxo-LTB4 [cytosol] + ATP [cytosol] + CoA [cytosol] | several | - | ACSBG2 | -
(No5) | 0.000231481 prot_O14975 [extracellular] + pmet_HMR_1157 [cytosol] => 6,7-dihydro-5-oxo-LTB4 [cytosol] + ATP [cytosol] + CoA [cytosol] | several | - | SLC27A2 | -
(No6) | 0.000231481 prot_P33121 [extracellular] + pmet_HMR_1157 [cytosol] => 6,7-dihydro-5-oxo-LTB4 [cytosol] + ATP [cytosol] + CoA [cytosol] | several | - | ACSL1 | -
(No7) | 0.000231481 prot_Q9UKU0 [extracellular] + pmet_HMR_1157 [cytosol] => 6,7-dihydro-5-oxo-LTB4 [cytosol] + ATP [cytosol] + CoA [cytosol] | several | - | ACSL6 | -
(No8) | 0.000231481 prot_Q9ULC5 [extracellular] + pmet_HMR_1157 [cytosol] => 6,7-dihydro-5-oxo-LTB4 [cytosol] + ATP [cytosol] + CoA [cytosol] | several | - | ACSL5 | -
(No1) | 0.000231481 prot_O60488 [extracellular] + pmet_HMR_1158 [mitochondria] => 6,7-dihydro-5-oxo-LTB4 [mitochondria] + ATP [mitochondria] + CoA [mitochondria] | several | - | ACSL4 | -
(No2) | 0.000231481 prot_Q96GR2 [extracellular] + pmet_HMR_1158 [mitochondria] => 6,7-dihydro-5-oxo-LTB4 [mitochondria] + ATP [mitochondria] + CoA [mitochondria] | several | - | ACSBG1 | -
(No3) | 0.000231481 prot_O95573 [extracellular] + pmet_HMR_1158 [mitochondria] => 6,7-dihydro-5-oxo-LTB4 [mitochondria] + ATP [mitochondria] + CoA [mitochondria] | several | - | ACSL3 | -
(No4) | 0.000231481 prot_Q5FVE4 [extracellular] + pmet_HMR_1158 [mitochondria] => 6,7-dihydro-5-oxo-LTB4 [mitochondria] + ATP [mitochondria] + CoA [mitochondria] | several | - | ACSBG2 | -
(No5) | 0.000231481 prot_O14975 [extracellular] + pmet_HMR_1158 [mitochondria] => 6,7-dihydro-5-oxo-LTB4 [mitochondria] + ATP [mitochondria] + CoA [mitochondria] | several | - | SLC27A2 | -
(No6) | 0.000231481 prot_P33121 [extracellular] + pmet_HMR_1158 [mitochondria] => 6,7-dihydro-5-oxo-LTB4 [mitochondria] + ATP [mitochondria] + CoA [mitochondria] | several | - | ACSL1 | -
(No7) | 0.000231481 prot_Q9UKU0 [extracellular] + pmet_HMR_1158 [mitochondria] => 6,7-dihydro-5-oxo-LTB4 [mitochondria] + ATP [mitochondria] + CoA [mitochondria] | several | - | ACSL6 | -
(No8) | 0.000231481 prot_Q9ULC5 [extracellular] + pmet_HMR_1158 [mitochondria] => 6,7-dihydro-5-oxo-LTB4 [mitochondria] + ATP [mitochondria] + CoA [mitochondria] | several | - | ACSL5 | -
(No1) | 0.000231481 prot_O60488 [extracellular] + pmet_HMR_1159 [endoplasmic reticulum] => 6,7-dihydro-5-oxo-LTB4 [endoplasmic reticulum] + ATP [endoplasmic reticulum] + CoA [endoplasmic reticulum] | several | - | ACSL4 | -
(No2) | 0.000231481 prot_Q96GR2 [extracellular] + pmet_HMR_1159 [endoplasmic reticulum] => 6,7-dihydro-5-oxo-LTB4 [endoplasmic reticulum] + ATP [endoplasmic reticulum] + CoA [endoplasmic reticulum] | several | - | ACSBG1 | -
(No3) | 0.000231481 prot_O95573 [extracellular] + pmet_HMR_1159 [endoplasmic reticulum] => 6,7-dihydro-5-oxo-LTB4 [endoplasmic reticulum] + ATP [endoplasmic reticulum] + CoA [endoplasmic reticulum] | several | - | ACSL3 | -
(No4) | 0.000231481 prot_Q5FVE4 [extracellular] + pmet_HMR_1159 [endoplasmic reticulum] => 6,7-dihydro-5-oxo-LTB4 [endoplasmic reticulum] + ATP [endoplasmic reticulum] + CoA [endoplasmic reticulum] | several | - | ACSBG2 | -
(No5) | 0.000231481 prot_O14975 [extracellular] + pmet_HMR_1159 [endoplasmic reticulum] => 6,7-dihydro-5-oxo-LTB4 [endoplasmic reticulum] + ATP [endoplasmic reticulum] + CoA [endoplasmic reticulum] | several | - | SLC27A2 | -
(No6) | 0.000231481 prot_P33121 [extracellular] + pmet_HMR_1159 [endoplasmic reticulum] => 6,7-dihydro-5-oxo-LTB4 [endoplasmic reticulum] + ATP [endoplasmic reticulum] + CoA [endoplasmic reticulum] | several | - | ACSL1 | -
(No7) | 0.000231481 prot_Q9UKU0 [extracellular] + pmet_HMR_1159 [endoplasmic reticulum] => 6,7-dihydro-5-oxo-LTB4 [endoplasmic reticulum] + ATP [endoplasmic reticulum] + CoA [endoplasmic reticulum] | several | - | ACSL6 | -
(No8) | 0.000231481 prot_Q9ULC5 [extracellular] + pmet_HMR_1159 [endoplasmic reticulum] => 6,7-dihydro-5-oxo-LTB4 [endoplasmic reticulum] + ATP [endoplasmic reticulum] + CoA [endoplasmic reticulum] | several | - | ACSL5 | -
(No1) | 0.000231481 prot_O60488 [extracellular] + pmet_HMR_1160 [peroxisome] => 6,7-dihydro-5-oxo-LTB4 [peroxisome] + ATP [peroxisome] + CoA [peroxisome] | several | - | ACSL4 | -
(No2) | 0.000231481 prot_Q96GR2 [extracellular] + pmet_HMR_1160 [peroxisome] => 6,7-dihydro-5-oxo-LTB4 [peroxisome] + ATP [peroxisome] + CoA [peroxisome] | several | - | ACSBG1 | -
(No3) | 0.000231481 prot_O95573 [extracellular] + pmet_HMR_1160 [peroxisome] => 6,7-dihydro-5-oxo-LTB4 [peroxisome] + ATP [peroxisome] + CoA [peroxisome] | several | - | ACSL3 | -
(No4) | 0.000231481 prot_Q5FVE4 [extracellular] + pmet_HMR_1160 [peroxisome] => 6,7-dihydro-5-oxo-LTB4 [peroxisome] + ATP [peroxisome] + CoA [peroxisome] | several | - | ACSBG2 | -
(No5) | 0.000231481 prot_O14975 [extracellular] + pmet_HMR_1160 [peroxisome] => 6,7-dihydro-5-oxo-LTB4 [peroxisome] + ATP [peroxisome] + CoA [peroxisome] | several | - | SLC27A2 | -
(No6) | 0.000231481 prot_P33121 [extracellular] + pmet_HMR_1160 [peroxisome] => 6,7-dihydro-5-oxo-LTB4 [peroxisome] + ATP [peroxisome] + CoA [peroxisome] | several | - | ACSL1 | -
(No7) | 0.000231481 prot_Q9UKU0 [extracellular] + pmet_HMR_1160 [peroxisome] => 6,7-dihydro-5-oxo-LTB4 [peroxisome] + ATP [peroxisome] + CoA [peroxisome] | several | - | ACSL6 | -
(No8) | 0.000231481 prot_Q9ULC5 [extracellular] + pmet_HMR_1160 [peroxisome] => 6,7-dihydro-5-oxo-LTB4 [peroxisome] + ATP [peroxisome] + CoA [peroxisome] | several | - | ACSL5 | -
(No1) | 12.8601 prot_O15254 [extracellular] + pmet_HMR_1161 [mitochondria] => 5-oxo-12(R)-hydroxy-eicosa-(2E,8E,10E,14Z)-tetraenoyl-CoA [mitochondria] + H2O2 [mitochondria] | several | - | ACOX3 | -
(No2) | 12.8601 prot_Q15067 [extracellular] + pmet_HMR_1161 [mitochondria] => 5-oxo-12(R)-hydroxy-eicosa-(2E,8E,10E,14Z)-tetraenoyl-CoA [mitochondria] + H2O2 [mitochondria] | several | - | ACOX1 | -
(No1) | 12.8601 prot_O15254 [extracellular] + pmet_HMR_1162 [peroxisome] => 5-oxo-12(R)-hydroxy-eicosa-(2E,8E,10E,14Z)-tetraenoyl-CoA [peroxisome] + H2O2 [peroxisome] | several | - | ACOX3 | -
(No2) | 12.8601 prot_Q15067 [extracellular] + pmet_HMR_1162 [peroxisome] => 5-oxo-12(R)-hydroxy-eicosa-(2E,8E,10E,14Z)-tetraenoyl-CoA [peroxisome] + H2O2 [peroxisome] | several | - | ACOX1 | -
(No1) | 2.38368e-06 prot_P40939 [extracellular] + pmet_HMR_1163 [mitochondria] => 3(S),12(R)-dihydroxy-5-oxo-eicosa-(8E,10E,14Z)-trienoyl-CoA [mitochondria] | several | - | HADHA | -
(No2) | 4.90167e-08 prot_P30084 [extracellular] + pmet_HMR_1163 [mitochondria] => 3(S),12(R)-dihydroxy-5-oxo-eicosa-(8E,10E,14Z)-trienoyl-CoA [mitochondria] | several | - | ECHS1 | -
(No1) | 1.52877e-07 prot_Q99714 [extracellular] + pmet_HMR_1165 [mitochondria] => 3,5-dioxo-12(R)-hydroxy-eicosa-(8E,10E,14Z)-trienoyl-CoA [mitochondria] + H+ [mitochondria] + NADH [mitochondria] | several | - | HSD17B10 | -
(No2) | 2.38368e-06 prot_P40939 [extracellular] + pmet_HMR_1165 [mitochondria] => 3,5-dioxo-12(R)-hydroxy-eicosa-(8E,10E,14Z)-trienoyl-CoA [mitochondria] + H+ [mitochondria] + NADH [mitochondria] | several | - | HADHA | -
(No3) | 1.52877e-07 prot_Q16836 [extracellular] + pmet_HMR_1165 [mitochondria] => 3,5-dioxo-12(R)-hydroxy-eicosa-(8E,10E,14Z)-trienoyl-CoA [mitochondria] + H+ [mitochondria] + NADH [mitochondria] | several | - | HADH | -
(No1) | 1.52877e-07 prot_Q08426 [extracellular] + pmet_HMR_1166 [peroxisome] => 3,5-dioxo-12(R)-hydroxy-eicosa-(8E,10E,14Z)-trienoyl-CoA [peroxisome] + H+ [peroxisome] + NADH [peroxisome] | several | - | EHHADH | -
(No2) | 1.41723e-06 prot_P51659 [extracellular] + pmet_HMR_1166 [peroxisome] => 3,5-dioxo-12(R)-hydroxy-eicosa-(8E,10E,14Z)-trienoyl-CoA [peroxisome] + H+ [peroxisome] + NADH [peroxisome] | several | - | HSD17B4 | -
(No1) | 2.38368e-06 prot_P40939 [extracellular] + pmet_HMR_1167 [mitochondria] => 3-oxo-10(R)-hydroxy-octadeca-(6E,8E,12Z)-trienoyl-CoA [mitochondria] + acetyl-CoA [mitochondria] | several | - | HADHA | -
(No2) | 1.87688e-05 prot_P55084 [extracellular] + pmet_HMR_1167 [mitochondria] => 3-oxo-10(R)-hydroxy-octadeca-(6E,8E,12Z)-trienoyl-CoA [mitochondria] + acetyl-CoA [mitochondria] | several | - | HADHB | -
(No3) | 1.87688e-05 prot_P42765 [extracellular] + pmet_HMR_1167 [mitochondria] => 3-oxo-10(R)-hydroxy-octadeca-(6E,8E,12Z)-trienoyl-CoA [mitochondria] + acetyl-CoA [mitochondria] | several | - | ACAA2 | -
(No1) | 1.87688e-05 prot_P09110 [extracellular] + pmet_HMR_1168 [peroxisome] => 3-oxo-10(R)-hydroxy-octadeca-(6E,8E,12Z)-trienoyl-CoA [peroxisome] + acetyl-CoA [peroxisome] | several | - | ACAA1 | -
(No2) | 1.87688e-05 prot_Q9ULV0 [extracellular] + pmet_HMR_1168 [peroxisome] => 3-oxo-10(R)-hydroxy-octadeca-(6E,8E,12Z)-trienoyl-CoA [peroxisome] + acetyl-CoA [peroxisome] | several | - | MYO5B | -
(No1) | 8.41751e-07 prot_O00154 [extracellular] + pmet_HMR_1170 [mitochondria] => 3-oxo-10(R)-hydroxy-octadeca-(6E,8E,12Z)-trienoate [mitochondria] + CoA [mitochondria] | several | - | ACOT7 | -
(No2) | 8.41751e-07 prot_P49753 [extracellular] + pmet_HMR_1170 [mitochondria] => 3-oxo-10(R)-hydroxy-octadeca-(6E,8E,12Z)-trienoate [mitochondria] + CoA [mitochondria] | several | - | ACOT2 | -
(No3) | 8.41751e-07 prot_Q14032 [extracellular] + pmet_HMR_1170 [mitochondria] => 3-oxo-10(R)-hydroxy-octadeca-(6E,8E,12Z)-trienoate [mitochondria] + CoA [mitochondria] | several | - | BAAT | -
(No4) | 8.41751e-07 prot_Q8N9L9 [extracellular] + pmet_HMR_1170 [mitochondria] => 3-oxo-10(R)-hydroxy-octadeca-(6E,8E,12Z)-trienoate [mitochondria] + CoA [mitochondria] | several | - | ACOT4 | -
(No5) | 8.41751e-07 prot_Q86TX2 [extracellular] + pmet_HMR_1170 [mitochondria] => 3-oxo-10(R)-hydroxy-octadeca-(6E,8E,12Z)-trienoate [mitochondria] + CoA [mitochondria] | several | - | ACOT1 | -
(No6) | 1.59642e-07 prot_Q3I5F7 [extracellular] + pmet_HMR_1170 [mitochondria] => 3-oxo-10(R)-hydroxy-octadeca-(6E,8E,12Z)-trienoate [mitochondria] + CoA [mitochondria] | several | - | ACOT6 | -
(No1) | 8.41751e-07 prot_O00154 [extracellular] + pmet_HMR_1171 [peroxisome] => 3-oxo-10(R)-hydroxy-octadeca-(6E,8E,12Z)-trienoate [peroxisome] + CoA [peroxisome] | several | - | ACOT7 | -
(No2) | 8.41751e-07 prot_P49753 [extracellular] + pmet_HMR_1171 [peroxisome] => 3-oxo-10(R)-hydroxy-octadeca-(6E,8E,12Z)-trienoate [peroxisome] + CoA [peroxisome] | several | - | ACOT2 | -
(No3) | 8.41751e-07 prot_Q14032 [extracellular] + pmet_HMR_1171 [peroxisome] => 3-oxo-10(R)-hydroxy-octadeca-(6E,8E,12Z)-trienoate [peroxisome] + CoA [peroxisome] | several | - | BAAT | -
(No4) | 8.41751e-07 prot_Q8N9L9 [extracellular] + pmet_HMR_1171 [peroxisome] => 3-oxo-10(R)-hydroxy-octadeca-(6E,8E,12Z)-trienoate [peroxisome] + CoA [peroxisome] | several | - | ACOT4 | -
(No5) | 8.41751e-07 prot_Q86TX2 [extracellular] + pmet_HMR_1171 [peroxisome] => 3-oxo-10(R)-hydroxy-octadeca-(6E,8E,12Z)-trienoate [peroxisome] + CoA [peroxisome] | several | - | ACOT1 | -
(No6) | 1.59642e-07 prot_Q3I5F7 [extracellular] + pmet_HMR_1171 [peroxisome] => 3-oxo-10(R)-hydroxy-octadeca-(6E,8E,12Z)-trienoate [peroxisome] + CoA [peroxisome] | several | - | ACOT6 | -
(No1) | 1.55183e-06 prot_Q9BTZ2 [extracellular] + pmet_HMR_1190 [cytosol] => 6-trans-12-epi-LTB4 [cytosol] + NADP+ [cytosol] | several | - | DHRS4 | -
(No2) | 1.55183e-06 prot_P16152 [extracellular] + pmet_HMR_1190 [cytosol] => 6-trans-12-epi-LTB4 [cytosol] + NADP+ [cytosol] | several | - | CBR1 | -
(No3) | 1.55183e-06 prot_O75828 [extracellular] + pmet_HMR_1190 [cytosol] => 6-trans-12-epi-LTB4 [cytosol] + NADP+ [cytosol] | several | - | CBR3 | -
(No1) | 1.55183e-06 prot_Q9BTZ2 [extracellular] + pmet_HMR_1191 [mitochondria] => 6-trans-12-epi-LTB4 [mitochondria] + NADP+ [mitochondria] | several | - | DHRS4 | -
(No2) | 1.55183e-06 prot_P16152 [extracellular] + pmet_HMR_1191 [mitochondria] => 6-trans-12-epi-LTB4 [mitochondria] + NADP+ [mitochondria] | several | - | CBR1 | -
(No3) | 1.55183e-06 prot_O75828 [extracellular] + pmet_HMR_1191 [mitochondria] => 6-trans-12-epi-LTB4 [mitochondria] + NADP+ [mitochondria] | several | - | CBR3 | -
(No1) | 1.55183e-06 prot_Q9BTZ2 [extracellular] + pmet_HMR_1192 [peroxisome] => 6-trans-12-epi-LTB4 [peroxisome] + NADP+ [peroxisome] | several | - | DHRS4 | -
(No2) | 1.55183e-06 prot_P16152 [extracellular] + pmet_HMR_1192 [peroxisome] => 6-trans-12-epi-LTB4 [peroxisome] + NADP+ [peroxisome] | several | - | CBR1 | -
(No3) | 1.55183e-06 prot_O75828 [extracellular] + pmet_HMR_1192 [peroxisome] => 6-trans-12-epi-LTB4 [peroxisome] + NADP+ [peroxisome] | several | - | CBR3 | -
(No1) | 2.17865e-05 prot_P10635 [extracellular] + pmet_HMR_1193 [cytosol] => 6,7-dihydro-5-oxo-12-epi-LTB4 [cytosol] + NADP+ [cytosol] | several | - | CYP2D6 | -
(No2) | 2.17865e-05 prot_P20815 [extracellular] + pmet_HMR_1193 [cytosol] => 6,7-dihydro-5-oxo-12-epi-LTB4 [cytosol] + NADP+ [cytosol] | several | - | CYP3A5 | -
(No3) | 2.17865e-05 prot_P33260 [extracellular] + pmet_HMR_1193 [cytosol] => 6,7-dihydro-5-oxo-12-epi-LTB4 [cytosol] + NADP+ [cytosol] | several | - | CYP2C18 | -
(No4) | 1.17702e-05 prot_P05181 [extracellular] + pmet_HMR_1193 [cytosol] => 6,7-dihydro-5-oxo-12-epi-LTB4 [cytosol] + NADP+ [cytosol] | several | - | CYP2E1 | -
(No5) | 2.17865e-05 prot_P51589 [extracellular] + pmet_HMR_1193 [cytosol] => 6,7-dihydro-5-oxo-12-epi-LTB4 [cytosol] + NADP+ [cytosol] | several | - | CYP2J2 | -
(No6) | 5.31632e-06 prot_P11511 [extracellular] + pmet_HMR_1193 [cytosol] => 6,7-dihydro-5-oxo-12-epi-LTB4 [cytosol] + NADP+ [cytosol] | several | - | CYP19A1 | -
(No7) | 2.17865e-05 prot_Q16678 [extracellular] + pmet_HMR_1193 [cytosol] => 6,7-dihydro-5-oxo-12-epi-LTB4 [cytosol] + NADP+ [cytosol] | several | - | CYP1B1 | -
(No8) | 1.17702e-05 prot_P11712 [extracellular] + pmet_HMR_1193 [cytosol] => 6,7-dihydro-5-oxo-12-epi-LTB4 [cytosol] + NADP+ [cytosol] | several | - | CYP2C9 | -
(No9) | 2.17865e-05 prot_P10632 [extracellular] + pmet_HMR_1193 [cytosol] => 6,7-dihydro-5-oxo-12-epi-LTB4 [cytosol] + NADP+ [cytosol] | several | - | CYP2C8 | -
(No10) | 2.17865e-05 prot_P04798 [extracellular] + pmet_HMR_1193 [cytosol] => 6,7-dihydro-5-oxo-12-epi-LTB4 [cytosol] + NADP+ [cytosol] | several | - | CYP1A1 | -
(No11) | 2.17865e-05 prot_P05177 [extracellular] + pmet_HMR_1193 [cytosol] => 6,7-dihydro-5-oxo-12-epi-LTB4 [cytosol] + NADP+ [cytosol] | several | - | CYP1A2 | -
(No12) | 2.17865e-05 prot_P13584 [extracellular] + pmet_HMR_1193 [cytosol] => 6,7-dihydro-5-oxo-12-epi-LTB4 [cytosol] + NADP+ [cytosol] | several | - | CYP4B1 | -
(No13) | 2.17865e-05 prot_Q7Z449 [extracellular] + pmet_HMR_1193 [cytosol] => 6,7-dihydro-5-oxo-12-epi-LTB4 [cytosol] + NADP+ [cytosol] | several | - | CYP2U1 | -
(No14) | 2.17865e-05 prot_P08684 [extracellular] + pmet_HMR_1193 [cytosol] => 6,7-dihydro-5-oxo-12-epi-LTB4 [cytosol] + NADP+ [cytosol] | several | - | CYP3A4 | -
(No15) | 2.17865e-05 prot_P24462 [extracellular] + pmet_HMR_1193 [cytosol] => 6,7-dihydro-5-oxo-12-epi-LTB4 [cytosol] + NADP+ [cytosol] | several | - | CYP3A7 | -
(No16) | 2.17865e-05 prot_Q96SQ9 [extracellular] + pmet_HMR_1193 [cytosol] => 6,7-dihydro-5-oxo-12-epi-LTB4 [cytosol] + NADP+ [cytosol] | several | - | CYP2S1 | -
(No17) | 0.000606502 prot_Q9HBI6 [extracellular] + pmet_HMR_1193 [cytosol] => 6,7-dihydro-5-oxo-12-epi-LTB4 [cytosol] + NADP+ [cytosol] | several | - | CYP4F11 | -
(No18) | 2.17865e-05 prot_Q86W10 [extracellular] + pmet_HMR_1193 [cytosol] => 6,7-dihydro-5-oxo-12-epi-LTB4 [cytosol] + NADP+ [cytosol] | several | - | CYP4Z1 | -

Subsystem: Transport